iSynCJ816 (knicos/GEM): Carotenoid Biosynthesis
Organism: Synechocystis sp. PCC 6803
14 reactions and 7 genes.

1. Geranylgeranyl-diphosphate geranylgeranyl-diphosphate geranylgeranyltransferase, EC 2.5.1.32
   2 Geranylgeranyl diphosphate → Diphosphate + Prephytoene diphosphate  (cytosol)
   Genes: slr1255

2. prephytoene diphosphate geranylgeranyl-diphosphategeranylgeranyltransferase, EC 2.5.1.32
   Prephytoene diphosphate → all-trans-Phytoene + Diphosphate  (cytosol)
   Genes: slr1255

3. Phytoene dehydrogenase(2), EC 1.14.99.-
   NADP+ + all-trans-Phytoene → H+ + NADPH + all-trans-Phytofluene  (cytosol)
   Genes: slr1254

4. Phytofluene dehydrogenase(2), EC 1.14.99.-
   NADP+ + all-trans-Phytofluene → H+ + NADPH + all-trans-zeta-Carotene  (cytosol)
   Genes: slr1254

5. zeta-carotene desaturase, EC 1.14.99.30
   H+ + NADPH + Oxygen + all-trans-zeta-Carotene → 2 H2O + NADP+ + all-trans-Neurosporene  (cytosol)
   Genes: sll0033 and slr0940

6. zeta-carotene desaturase(2), EC 1.14.99.30
   H+ + NADPH + all-trans-Neurosporene + Oxygen → 2 H2O + Lycopene + NADP+  (cytosol)
   Genes: sll0033 and slr0940

7. Lycopene cyclase, EC 5.5.1.19
   Lycopene ⇌ gamma-Carotene  (cytosol)
   Genes: sll0147

8. gamma carotene bcyclase, EC 5.5.1.19
   gamma-Carotene ⇌ beta-Carotene  (cytosol)
   Genes: sll0147

9. b-carotene hydroxylase, EC 1.14.13.-
   beta-Carotene + H+ + NADH + Oxygen → beta-Cryptoxanthin + H2O + NAD+  (cytosol)
   Genes: sll1468

10. b-carotene hydroxylase (zeaxanthin), EC 1.14.13.-
   beta-Cryptoxanthin + H+ + NADH + Oxygen → H2O + NAD+ + Zeaxanthin  (cytosol)
   Genes: sll1468

11. beta-carotene ketolase, EC 1.13.99, 1.14.99
   beta-Carotene + Oxygen → Echinenone + H2O  (cytosol)
   Genes: slr0088

12. b-carotene hydroxylase (3-hydroxy-echinone), EC 1.14.13.-
   Echinenone + H+ + NADH + Oxygen → 3-Hydroxyechinenone + H2O + NAD+  (cytosol)
   Genes: sll1468

13. Phytofluene dehydrogenase, EC 1.14.99.-
   NAD+ + all-trans-Phytofluene → H+ + NADH + all-trans-zeta-Carotene  (cytosol)
   Genes: slr1254

14. Phytoene dehydrogenase, EC 1.14.99.-
   NAD+ + all-trans-Phytoene → H+ + NADH + all-trans-Phytofluene  (cytosol)
   Genes: slr1254

Genes: slr1255, slr1254, sll0033, slr0940, sll0147, sll1468, slr0088